EMBL GEMs Gemella haemolysans ATCC 10379: Fatty Acid Metabolism
Organism: Gemella haemolysans ATCC 10379
3 reactions.
The model file names no subsystems; reactions are grouped by the subsystem or pathway that their identifiers have in BiGG, VMH, KEGG or MetaCyc, so a group may be only a fragment of its pathway.

reaction | equation | compartment | EC | gene rule | PMID
FAO10 | ATP + 9 Coenzyme A + 7 Flavin adenine dinucleotide oxidized + 8 H2O + 8 Nicotinamide adenine dinucleotide + Octadecenoate (n-C18:1) → 9 Acetyl-CoA + AMP + 7 Flavin adenine dinucleotide reduced + 8 H+ + 8 Nicotinamide adenine dinucleotide - reduced + Diphosphate | cytosol | - | - | -
FAS200 | 3 H+ + Malonyl-CoA + 2 Nicotinamide adenine dinucleotide phosphate - reduced + Octadecanoate (n-C18:0) → CO2 + Coenzyme A + H2O + 2 Nicotinamide adenine dinucleotide phosphate + Arachidic acid | cytosol | - | - | -
PLIPA1E160 | H2O + Phosphatidylethanolamine (dihexadecanoyl, n-C16:0) → 2-Acyl-sn-glycero-3-phosphoethanolamine (n-C16:0) + H+ + Hexadecanoate (n-C16:0) | cytosol | 3.1.1.32 | - | -